L-arginine biosynthesis III (via N-acetyl-L-citrulline) in Pseudocoprococcus catus
Subsystem of Generated by homology with MetaCyc database (JunGeng/Microbiota-D3), a genome-scale metabolic model of Pseudocoprococcus catus. It holds 4 reactions and 5 genes.

reaction | equation | compartment | EC | gene rule | PMID
arginosuccinate synthetase;argininosuccinate synthase | ATP + L-aspartate + L-citrulline -> AMP + L-arginino-succinate + diphosphate + H+ | system | 6.3.4.5 | WP_015514551.1 | -
argininosuccinate lyase;argininosuccinase | L-arginino-succinate <-> L-arginine + fumarate | system | 4.3.2.1 | WP_015515476.1 | -
acetylornithine aminotransferase;acetylornithine transaminase;N-acetylornithine aminotransferase | 2-oxoglutarate + N-acetyl-L-ornithine <-> N-acetyl-L-glutamate 5-semialdehyde + L-glutamate | system | 2.6.1.11 | WP_015514546.1 | -
carbamoyl phosphate synthase;carbamoyl-phosphate synthetase;carbamoyl phosphate synthetase;glutamine-dependent carbamoyl-phosphate synthase;carbamoyl-phosphate synthase (glutamine-hydrolysing) | 2 ATP + L-glutamine + hydrogencarbonate + H2O -> 2 ADP + carbamoyl phosphate + L-glutamate + 2 H+ + phosphate | system | 6.3.5.5 | WP_015515299.1 or WP_117527157.1 | -